Drug metabolism - cytochrome P450 in Actinomyces israelii
Subsystem of 1659.4 (emmamglass/PATHGENN), a genome-scale metabolic model of Actinomyces israelii. It holds 3 reactions and 1 gene.
The model file names no subsystems; reactions are grouped by the subsystem or pathway that their identifiers have in BiGG, VMH, KEGG or MetaCyc, so a group may be only a fragment of its pathway.
Identifiers like hya:HY04AAS1_1631 are KEGG genes, often of other species, which seem to stand in for this genome's matching genes.

1. 2-phenyl-1,3-propanediol monocarbamate:NAD+ oxidoreductase (rxn11834_c), EC 1.1.1.1
   2-Phenyl-1,3-propanediol monocarbamate + NAD <=> 3-Carbamoyl-2-phenylpropionaldehyde + NADH + H+  (cytosol)
   Genes: hya:HY04AAS1_1631

2. 4-hydroxy-5-phenyltetrahydro-1,3-oxazin-2-one:NAD+ oxidoreductase (rxn11838_c), EC 1.1.1.1
   4-Hydroxy-5-phenyltetrahydro-1,3-oxazin-2-one + NAD => 5-Phenyl-1,3-oxazinane-2,4-dione + NADH + H+  (cytosol)
   Genes: hya:HY04AAS1_1631

3. alcophosphamide:NAD+ oxidoreductase (rxn11809_c), EC 1.1.1.1
   Aldophosphamide + NADH + H+ <=> Alcophosphamide + NAD  (cytosol)
   Genes: hya:HY04AAS1_1631